One subsystem of 485.9947 (emmamglass/Bacterial_Pathogens_GENRE_Database), a genome-scale metabolic model of Neisseria gonorrhoeae: 4 reactions and 7 genes.
The model file names no subsystems; reactions are grouped by the subsystem or pathway that their identifiers have in BiGG, VMH, KEGG or MetaCyc, so a group may be only a fragment of its pathway.
Gene identifiers with a prefix, such as pin:Ping_1043, appear to be sequence matches in KEGG and can belong to other species.

1. 4-Glutathionyl Cyclophosphamide Hydrolase, EC 2.5.1.18
   Aldophosphamide + GSH <-> 4-Glutathionyl cyclophosphamide + H2O  (cytosol)
   Genes: pin:Ping_1043 or calo:Cal7507_4477

2. 2-phenyl-1,3-propanediol monocarbamate:NAD+ oxidoreductase, EC 1.1.1.1
   2-Phenyl-1,3-propanediol monocarbamate + NAD <-> 3-Carbamoyl-2-phenylpropionaldehyde + NADH + H+  (cytosol)
   Genes: ngo:NGO1442 or std:SPPN_10495 or kpn:KPN_pKPN5p08257 or nmz:NMBNZ0533_1293 or ngk:NGK_1317

3. 4-hydroxy-5-phenyltetrahydro-1,3-oxazin-2-one:NAD+ oxidoreductase, EC 1.1.1.1
   4-Hydroxy-5-phenyltetrahydro-1,3-oxazin-2-one + NAD -> 5-Phenyl-1,3-oxazinane-2,4-dione + NADH + H+  (cytosol)
   Genes: ngo:NGO1442 or std:SPPN_10495 or kpn:KPN_pKPN5p08257 or nmz:NMBNZ0533_1293 or ngk:NGK_1317

4. alcophosphamide:NAD+ oxidoreductase, EC 1.1.1.1
   NADH + H+ + Aldophosphamide <-> Alcophosphamide + NAD  (cytosol)
   Genes: ngo:NGO1442 or std:SPPN_10495 or kpn:KPN_pKPN5p08257 or nmz:NMBNZ0533_1293 or ngk:NGK_1317

Genes: pin:Ping_1043, calo:Cal7507_4477, ngo:NGO1442, std:SPPN_10495, kpn:KPN_pKPN5p08257, nmz:NMBNZ0533_1293, ngk:NGK_1317

Subsystem: Drug metabolism - cytochrome P450